Lysine degradation in Desulfovibrio magneticus (strain ATCC 700980 / DSM 13731 / RS-1)
Subsystem of Path2Models BMID000000141608, a genome-scale metabolic model of Desulfovibrio magneticus (strain ATCC 700980 / DSM 13731 / RS-1). It holds 2 reactions and 2 genes.
The model assigns no subsystems; reactions are grouped by the KEGG pathway of their KEGG reaction, so a group may be only a fragment of its pathway. Arrows are two-way because the pipeline did not curate directions.

1. L-2-aminoadipate:2-oxoglutarate aminotransferase, EC 2.6.1.39
   2-oxoglutarate + L-2-aminoadipate <-> 2-oxoadipate(2-) + L-glutamate  (intracellular)
   Genes: DMR_38090

2. (S)-3-Hydroxybutanoyl-CoA hydro-lyase, EC 4.2.1.-, 4.2.1.116, 4.2.1.17, 4.2.1.55
   H2O + crotonoyl-CoA(4-) <-> (S)-3-hydroxybutanoyl-CoA(4-)  (intracellular)
   Genes: MetaCyc_GHJL_1190_MONOMER

Genes: DMR_38090, MetaCyc_GHJL_1190_MONOMER